Miscellaneous in Escherichia coli KTE225
Subsystem of AGORA2 Escherichia coli KTE225, a genome-scale metabolic model of Escherichia coli KTE225, version 2.01. It holds 16 reactions and 28 genes.

- ADP + beta-L-Aldose 1-phosphate <-> ADP-aldose + phosphate in the cytosol. ADP:alpha-D-aldose-1-phosphate adenylyltransferase, encoded by WP_001090392.1.
- Amide + H2O <-> R total + Ammonium in the cytosol. Amide hydrolase, encoded by A17O_RS20595 or WP_001309894.1.
- 2,3-bisphosphonato-D-glycerate(5-) + ATP + H+ <-> ADP + Cyclic 2,3-bisphospho-D-glycerate + phosphate in the cytosol. cyclic 2,3-diphosphoglycerate synthase, encoded by WP_001219242.1 or A17O_RS03415.
- L-arginine + Glyceraldehyde 3-phosphate <-> H+ + L-N2-(2-Carboxyethyl)arginine + phosphate in the cytosol. D-Glyceraldehyde 3-phosphate phosphatase, encoded by A17O_RS00970 or WP_000357259.1.
- CO2 + H2O <-> H+ + Bicarbonate in the cytosol. Carboxylic Acid Dissociation (EC 4.2.1.1), encoded by A17O_RS16320 or WP_000651599.1 or A17O_RS17560 or WP_000658644.1. MetaNetX MNXR2856.
- Peptidylproline-(Omega=0) <-> Peptidylproline-(Omega=180) in the cytosol. Peptidylproline Cis-Trans-Isomerase (EC 5.2.1.8), encoded by WP_000861334.1. Rhea 16240; KEGG R04273.
- N-Substituted-Aminoacyl-tRNA + H2O -> N-Substituted-Amino-Acid + tRNA in the cytosol. Aminoacyl-tRNA Aminoacylhydrolase (EC 3.1.1.29), encoded by A17O_RS21255. Rhea 54451; KEGG R04238.
- Peptide-2-[3-Carboxy-3-(Methylammonio)Propyl]-L-Histidine + S-Adenosyl-L-homocysteine + H+ <-> Peptide-2-(3-Carboxy-3-Aminopropyl)-L-Histidine + S-Adenosyl-L-methionine in the cytosol. S-Adenosyl-L-Methionine:2- (3-Carboxy-3-Aminopropyl)-L-Histidine Methyltransferase (EC 2.1.1.98), encoded by WP_000068693.1. Rhea 36422; KEGG R04481.
- 2-Hydroxymethylnaphthalene + NAD+ <-> 2-Naphthaldehyde + H+ + NADH in the cytosol. alcohol:NAD+ oxidoreductase, encoded by A17O_RS22425 or WP_000645191.1 or A17O_RS19060 or A17O_RS16375 or A17O_RS11550 or WP_001362455.1 or A17O_RS10365.
- 1-Hydroxymethylnaphthalene + NAD+ <-> 1-Naphthaldehyde + H+ + NADH in the cytosol. alcohol:NAD+ oxidoreductase, encoded by WP_001362455.1 or A17O_RS11550 or A17O_RS10365 or A17O_RS22425 or A17O_RS16375 or A17O_RS19060 or WP_000645191.1.
- H2O + Phosphate monoester <-> H+ + alcohol + phosphate in the cytosol. Orthophosphoric-monoester phosphohydrolase (alkaline optimum), encoded by WP_000114248.1.
- NAD+ + Peptide diphthamide <-> H+ + Nicotinamide + Peptide N-(ADP-D-ribosyl)diphthamide in the cytosol. NAD+:peptide-diphthamide N-(ADP-D-ribosyl)transferase, encoded by WP_000477811.1 or A17O_RS18280.
- Primary alcohol + NAD+ <-> Aldehyde + H+ + NADH in the cytosol. primary_alcohol:NAD+ oxidoreductase, encoded by A17O_RS22425 or A17O_RS16375 or A17O_RS19060 or WP_000645191.1 or WP_001362455.1 or A17O_RS11550 or A17O_RS10365.
- [Acetyl-CoA carboxylase] phosphate + H2O <-> [Acetyl-CoA carboxylase] + H+ + phosphate in the cytosol. [Acetyl-CoA carboxylase] phosphate phosphohydrolase, encoded by WP_000482899.1.
- Hydrogen peroxide + methanol -> formaldehyde + 2 H2O in the cytosol. Peroxidase (Multiple Substrates) (EC 1.11.1.21, 1.11.1.6, 1.11.1.7), encoded by (A17O_RS20665 or A17O_RS08975) or (WP_001199143.1 or A17O_RS20665). Rhea 30694; KEGG R00602; MetaNetX MNXR103159.
- Secondary alcohol + NAD+ <-> H+ + Ketone + NADH in the cytosol. Secondary_alcohol:NAD+ oxidoreductase, encoded by A17O_RS10365 or A17O_RS11550 or WP_001362455.1 or WP_000645191.1 or A17O_RS19060 or A17O_RS16375 or A17O_RS22425.

Genes: WP_001090392.1, A17O_RS20595, WP_001309894.1, WP_001219242.1, A17O_RS03415, A17O_RS00970, WP_000357259.1, A17O_RS16320, WP_000651599.1, A17O_RS17560, WP_000658644.1, WP_000861334.1, A17O_RS21255, WP_000068693.1, A17O_RS22425, WP_000645191.1, A17O_RS19060, A17O_RS16375, A17O_RS11550, WP_001362455.1, A17O_RS10365, WP_000114248.1, WP_000477811.1, A17O_RS18280, WP_000482899.1, A17O_RS20665, A17O_RS08975, WP_001199143.1